Pentose phosphate pathway in Lactobacillus ingluviei str Autruche 4
Subsystem of EMBL GEMs Lactobacillus ingluviei str Autruche 4, a genome-scale metabolic model of Lactobacillus ingluviei str Autruche 4. It holds 11 reactions and 8 genes.
The model file names no subsystems; reactions are grouped by the subsystem or pathway that their identifiers have in BiGG, VMH, KEGG or MetaCyc, so a group may be only a fragment of its pathway.

- D-Glucose 6-phosphate + NADP+ <-> 6-phospho-D-glucono-1,5-lactone + H+ + NADPH in the cytosol. Glucose 6-phosphate dehydrogenase (EC 1.1.1.49), encoded by WP_019206319.1.
- 6-phospho-D-glucono-1,5-lactone + H2O -> 6-Phospho-D-gluconate + H+ in the cytosol. 6-phosphogluconolactonase (EC 3.1.1.31), encoded by WP_019205087.1.
- 6-Phospho-D-gluconate + NADP+ -> CO2 + NADPH + D-Ribulose 5-phosphate in the cytosol. Phosphogluconate dehydrogenase (EC 1.1.1.44), encoded by WP_019206318.1.
- D-Ribulose 5-phosphate <-> D-Xylulose 5-phosphate in the cytosol. Ribulose 5-phosphate 3-epimerase (EC 5.1.3.1), encoded by WP_019205819.1.
- Alpha-D-Ribose 5-phosphate + D-Xylulose 5-phosphate <-> Glyceraldehyde 3-phosphate + Sedoheptulose 7-phosphate in the cytosol. Transketolase (EC 2.2.1.1), encoded by WP_019206572.1.
- Glyceraldehyde 3-phosphate + Sedoheptulose 7-phosphate <-> D-Erythrose 4-phosphate + D-Fructose 6-phosphate in the cytosol. Transaldolase (EC 2.2.1.2), encoded by WP_019206760.1.
- Sedoheptulose 1,7-bisphosphate <-> Dihydroxyacetone phosphate + D-Erythrose 4-phosphate in the cytosol. Sedoheptulose 1,7-bisphosphate D-glyceraldehyde-3-phosphate-lyase (EC 4.1.2.13), no gene assigned.
- D-Erythrose 4-phosphate + D-Xylulose 5-phosphate <-> D-Fructose 6-phosphate + Glyceraldehyde 3-phosphate in the cytosol. Transketolase (EC 2.2.1.1), encoded by WP_019206572.1.
- ATP + Sedoheptulose 7-phosphate -> ADP + H+ + Sedoheptulose 1,7-bisphosphate in the cytosol. Phosphofructokinase (s7p) (EC 2.7.1.11), no gene assigned.
- Alpha-D-Ribose 5-phosphate <-> D-Ribulose 5-phosphate in the cytosol. Ribose-5-phosphate isomerase (EC 5.3.1.6), encoded by WP_019206952.1.
- D-Glucose 6-phosphate <-> Beta D glucose 6 phosphate in the cytosol. Glucose 6 phosphate isomerase (EC 5.3.1.9), encoded by WP_019206874.1.